Lactobacillus crispatus SJ-3C-US (Tjmoutinho/Lactobacillus): Reactions with no subsystem (part 1 of 2)
Organism: Lactobacillus crispatus
274 reactions and 184 genes.

- H2O + N-Acyl-L-aspartate ⇌ L-Aspartate + Carboxylic acid in the cytosol. N-Acyl-L-aspartate amidohydrolase (EC 3.5.1.15), encoded by 575598_._3_._peg_._1057.
- H2O + gly-asp-L ⇌ Glycine + L-Aspartate in the cytosol. aminopeptidase (EC 3.4.13.18), encoded by 575598_._3_._peg_._447 or 575598_._3_._peg_._125.
- H2O + Gly-Phe ⇌ Glycine + L-Phenylalanine in the cytosol. Gly-Phe aminopeptidase (EC 3.4.11.2), encoded by 575598_._3_._peg_._447 or 575598_._3_._peg_._125.
- H2O + L-alanylglycine ⇌ Glycine + L-Alanine in the cytosol. aminopeptidase (EC 3.4.13.18), encoded by 575598_._3_._peg_._447 or 575598_._3_._peg_._125.
- H2O + Gly-Tyr ⇌ Glycine + L-Tyrosine in the cytosol. Gly-Try aminopeptidase (EC 3.4.11.2), encoded by 575598_._3_._peg_._447 or 575598_._3_._peg_._125.
- H2O + Gly-Gln ⇌ Glycine + L-Glutamine in the cytosol. aminopeptidase (EC 3.4.13.18), encoded by 575598_._3_._peg_._447 or 575598_._3_._peg_._125.
- H2O + Gly-Cys ⇌ Glycine + L-Cysteine in the cytosol. Gly-Cys aminopeptidase (EC 3.4.11.2), encoded by 575598_._3_._peg_._447 or 575598_._3_._peg_._125.
- H2O + gly-glu-L ⇌ L-Glutamate + Glycine in the cytosol. methionyl aminopeptidase, encoded by 575598_._3_._peg_._447 or 575598_._3_._peg_._125.
- ATP + L-Glutamate + 10-Formyltetrahydrofolate → ADP + Phosphate + H+ + 10-Formyl-THF-L-glutamate in the cytosol. 10-Formyltetrahydrofolate:L-glutamate ligase (ADP-forming) (EC 6.3.2.12, 6.3.2.17), encoded by 575598_._3_._peg_._625 and 575598_._3_._peg_._625.
- H2O + ala-L-glu-L ⇌ L-Glutamate + L-Alanine in the cytosol. methionyl aminopeptidase, encoded by 575598_._3_._peg_._447 or 575598_._3_._peg_._125.
- 2-Oxoglutarate + 4-Hydroxy-L-glutamate ⇌ L-Glutamate + 4-Hydroxy-2-oxoglutarate in the cytosol. 4-Hydroxy-L-glutamate:2-oxoglutarate aminotransferase (EC 2.6.1.23), encoded by 575598_._3_._peg_._575.
- ATP + L-Glutamate + H+ ⇌ ADP + L-Glutamyl 1-phosphate in the cytosol. ATP:L-glutamate 1-phosphotransferase (EC 2.7.2.13), encoded by 575598_._3_._peg_._522.
- 41.2914 ATP + 0.00793966 NAD + 0.00793966 NADP + 0.00793966 CoA + 0.00793966 FAD + 0.00793966 Pyridoxal phosphate + 0.00793966 S-Adenosyl-L-methionine + 0.261005 L-Glutamate + 0.00793966 Heme + 0.00793966 Mn2+ + 0.409331 Glycine + 0.00793966 Zn2+ + 0.267561 L-Alanine + 0.0424026 GTP + 0.323695 L-Lysine + 0.148326 L-Aspartate + 0.00793966 GSH + 0.00793966 Sulfate + 0.193398 L-Arginine + 0.0261242 CTP + 0.261005 L-Glutamine + 0.216753 L-Serine + 0.00793966 TPP + 0.00793966 Cu2+ + 0.113498 L-Methionine + 0.0282247 UTP + 0.00793966 Ca2+ + 0.0544956 L-Tryptophan + 0.176189 L-Phenylalanine + 41.257 H+ + 0.11104 L-Tyrosine + 0.056954 L-Cysteine + 0.00793966 Tetrahydrofolate + 0.00793966 Cl- + 0.34746 L-Leucine + 0.0169997 dATP + 0.00793966 Putrescine + 0.0819482 L-Histidine + 0.161028 L-Proline + 0.148326 L-Asparagine + 0.00793966 Co2+ + 0.307716 L-Valine + 0.186842 L-Threonine + 0.00793966 Calomide + 0.00793966 10-Formyltetrahydrofolate + 0.00793966 K+ + 0.00793966 Riboflavin + 0.00987732 dGTP + 0.00793966 Mg + 0.00793966 Spermidine + 0.270429 L-Isoleucine + 0.00793966 5-Methyltetrahydrofolate + 0.00987732 dCTP + 0.0169997 TTP + 0.00793966 Siroheme + 0.00180606 Bactoprenyl diphosphate + 0.00793966 Fe2+ + 0.00793966 fe3 + 0.00180606 tcam + 0.00793966 ACP + 0.00793966 2-Demethylmenaquinone 8 + 0.00793966 Menaquinone 8 + 0.00858713 phosphatidylethanolamine dioctadecanoyl + 0.00858713 Phosphatidylglycerol dioctadecanoyl + 0.00793966 Ubiquinone-8 + 0.00180606 Peptidoglycan polymer (n subunits) + 0.00180606 glycerol teichoic acid (n=45), linked, unsubstituted + 0.00180606 glycerol teichoic acid (n=45), linked, D-ala substituted + 0.00180606 glycerol teichoic acid (n=45), linked, glucose substituted + 0.00858713 Diisoheptadecanoylphosphatidylethanolamine + 0.00858713 Dianteisoheptadecanoylphosphatidylethanolamine + 0.00858713 Diisoheptadecanoylphosphatidylglycerol + 0.00858713 Dianteisoheptadecanoylphosphatidylglycerol + 0.00180606 Stearoyllipoteichoic acid (n=24), linked, unsubstituted + 0.00180606 Isoheptadecanoyllipoteichoic acid (n=24), linked, unsubstituted + 0.00180606 Anteisoheptadecanoyllipoteichoic acid (n=24), linked, unsubstituted + 0.00180606 Stearoyllipoteichoic acid (n=24), linked, glucose substituted + 0.00180606 Isoheptadecanoyllipoteichoic acid (n=24), linked, glucose substituted + 0.00180606 Anteisoheptadecanoyllipoteichoic acid (n=24), linked, glucose substituted + 0.00180606 Stearoyllipoteichoic acid (n=24), linked, N-acetyl-D-glucosamine + 0.00180606 Isoheptadecanoyllipoteichoic acid (n=24), linked, N-acetyl-D-glucosamine + 0.00180606 Anteisoheptadecanoyllipoteichoic acid (n=24), linked, N-acetyl-D-glucosamine + 0.00180606 Stearoyllipoteichoic acid (n=24), linked, D-alanine substituted + 0.00180606 Isoheptadecanoyllipoteichoic acid (n=24), linked, D-alanine substituted + 0.00180606 Anteisoheptadecanoyllipoteichoic acid (n=24), linked, D-alanine substituted + 0.00858713 Stearoylcardiolipin (B. subtilis) + 0.00858713 Isoheptadecanoylcardiolipin (B. subtilis) + 0.00858713 Anteisoheptadecanoylcardiolipin (B. subtilis) + Protein biosynthesis + DNA replication + RNA transcription → 45.354 H2O + 41.257 ADP + 41.2491 Phosphate + 0.1849 PPi + 0.00793966 Dimethylbenzimidazole + 0.00793966 Cobinamide + Biomass + 0.00793966 apo-ACP + 0.00722423 Peptidoglycan polymer (n-1 subunits) in the cytosol. GramPositiveBiomass auto biomass, no gene assigned.
- Undecaprenyl-diphospho-N-acetylmuramoyl--N-acetylglucosamine-L-ala-D-glu-meso-2-6-diaminopimeloyl-D-ala-D-ala + Peptidoglycan polymer (n-1 subunits) ⇌ Bactoprenyl diphosphate + Peptidoglycan polymer (n subunits) in the cytosol. Peptidoglycan subunit synthesis, encoded by 575598_._3_._peg_._1035 or 575598_._3_._peg_._364.
- Prenol-45n teichoic acid-alanine substituted + Peptidoglycan polymer (n-1 subunits) → H+ + Undecaprenylphosphate + glycerol teichoic acid (n=45), linked, D-ala substituted in the cytosol. Teichoic acid (D-alanine substituted) export (EC 3.6.3.40), no gene assigned.
- Prenol-45n teichoic acid-glucose substituted + Peptidoglycan polymer (n-1 subunits) → H+ + Undecaprenylphosphate + glycerol teichoic acid (n=45), linked, glucose substituted in the cytosol. Teichoic acid (glucose substituted) export (EC 3.6.3.40), no gene assigned.
- Prenol-45n teichoic acid + Peptidoglycan polymer (n-1 subunits) → H+ + Undecaprenylphosphate + glycerol teichoic acid (n=45), linked, unsubstituted in the cytosol. Teichoic acid (unsubstituted) export (EC 3.6.3.40), no gene assigned.
- H2O + ala-L-Thr-L ⇌ L-Alanine + L-Threonine in the cytosol. methionyl aminopeptidase, encoded by 575598_._3_._peg_._447 or 575598_._3_._peg_._125.
- H2O + Ala-Gln ⇌ L-Alanine + L-Glutamine in the cytosol. aminopeptidase (EC 3.4.13.18), encoded by 575598_._3_._peg_._447 or 575598_._3_._peg_._125.
- H2O + ala-L-asp-L ⇌ L-Alanine + L-Aspartate in the cytosol. aminopeptidase (EC 3.4.13.18), encoded by 575598_._3_._peg_._447 or 575598_._3_._peg_._125.
- H2O + Ala-His ⇌ L-Alanine + L-Histidine in the cytosol. aminopeptidase (EC 3.4.13.18), encoded by 575598_._3_._peg_._447 or 575598_._3_._peg_._125.
- H2O + H+ + met-L-ala-L ⇌ L-Alanine + L-Methionine in the cytosol. methionyl aminopeptidase, encoded by 575598_._3_._peg_._447 or 575598_._3_._peg_._125.
- H2O + Gly-Met ⇌ Glycine + L-Methionine in the cytosol. aminopeptidase (EC 3.4.13.18), encoded by 575598_._3_._peg_._447 or 575598_._3_._peg_._125.
- H2O + Gly-Leu ⇌ Glycine + L-Leucine in the cytosol. Gly-Leu aminopeptidase (EC 3.4.11.2), encoded by 575598_._3_._peg_._447 or 575598_._3_._peg_._125.
- H2O + Glycodeoxycholate ⇌ Glycine + Deoxycholate in the cytosol. Glycodeoxycholate amidohydrolase (EC 3.5.1.24), encoded by 575598_._3_._peg_._1653.
- H2O + gly-asn-L ⇌ Glycine + L-Asparagine in the cytosol. methionyl aminopeptidase, encoded by 575598_._3_._peg_._447 or 575598_._3_._peg_._125.
- H2O + Taurodeoxycholate ⇌ Taurine + Deoxycholate in the cytosol. Taurodeoxycholate amidohydrolase (EC 3.5.1.24), encoded by 575598_._3_._peg_._1653.
- ATP + L-Tyrosine + L-Cysteine + 1-deoxy-D-xylulose5-phosphate → H2O + CO2 + PPi + AMP + L-Alanine + 2 H+ + 4-Methyl-5--2-phosphoethyl-thiazole + 4-Hydroxy-benzylalcohol in the cytosol. thiazole phosphate synthesis, encoded by 575598_._3_._peg_._652.
- H2O + O-Acylcarnitine ⇌ Carboxylic acid + H+ + Carnitine in the cytosol. O-Acylcarnitine acylhydrolase (EC 3.1.1.28), encoded by 575598_._3_._peg_._477.
- H2O + Amide ⇌ NH3 + Carboxylic acid in the cytosol. rxn07056 (EC 3.5.1.1, 3.5.1.12, 3.5.1.19), encoded by 575598_._3_._peg_._2047.
- 24 CDPglycerol + Diglucosyl-1,2 diisohexadecanoylglycerol ⇌ 24 CMP + 24 H+ + Isohexadecanoyllipoteichoic acid (n=24), linked, unsubstituted in the cytosol. isohexadecanoyl-lipoteichoic acid synthesis (n=24), linked, unsubstituted (EC 2.7.8.12), encoded by 575598_._3_._peg_._1657.
- 24 ATP + 24 D-Alanine + Isohexadecanoyllipoteichoic acid (n=24), linked, unsubstituted → 24 PPi + 24 AMP + 48 H+ + Isohexadecanoyllipoteichoic acid (n=24), linked, D-alanine substituted in the cytosol. isohexadecanoyl-lipoteichoic acid synthesis (n=24), unlinked, D-alanine substituted, encoded by 575598_._3_._peg_._1944.
- 24 UDP-glucose + Isohexadecanoyllipoteichoic acid (n=24), linked, unsubstituted ⇌ 24 UDP + Isohexadecanoyllipoteichoic acid (n=24), linked, glucose substituted in the cytosol. isohexadecanoyl-lipoteichoic acid synthesis (n=24), linked, glucose substituted (EC 2.4.1.52), encoded by 575598_._3_._peg_._1662.
- CoA + Myristoyl-ACP ⇌ Myristoyl-CoA + ACP in the cytosol. [Acyl-carrier-protein] acetyltransferase, encoded by 575598_._3_._peg_._1605.
- CoA + H+ + Octodecanoyl-ACP ⇌ strcoa + ACP in the cytosol. stearyl-ACP:[acyl-carrier-protein] transferase (EC 2.3.1.3), encoded by 575598_._3_._peg_._1605.
- CoA + 2 H+ + 13-methyl-tetra-decanoyl-ACP ⇌ fa3coa + ACP in the cytosol. 13-methyl-tetra-decanoyl-ACP:[acyl-carrier-protein] transferase (EC 2.3.1.0), encoded by 575598_._3_._peg_._1605.
- 2-Methylbutyryl-CoA + ACP ⇌ CoA + H+ + 2-methylbutyryl-ACP in the cytosol. 2-methylbutanoyl-CoA:[acyl-carrier-protein] transferase (EC 2.3.1.0), encoded by 575598_._3_._peg_._1605.
- Malonyl-acyl-carrierprotein- + 2-methylbutyryl-ACP → CO2 + ACP + 4-methyl-3-oxo-hexanoyl-ACP in the cytosol. 4-methyl-3-oxo-hexanoyl-ACP:malonyl-[acyl-carrier-protein] C-acyltransferase (decarboxylating) (EC 2.3.1.0), encoded by (575598_._3_._peg_._1602 or 575598_._3_._peg_._1603) and 575598_._3_._peg_._1607.
- Isobutyryl-CoA + ACP ⇌ CoA + H+ + isobutyryl-ACP in the cytosol. 2-methylpropionyl-CoA:[acyl-carrier-protein] transferase (EC 2.3.1.0), encoded by 575598_._3_._peg_._1605.
- Malonyl-acyl-carrierprotein- + isobutyryl-ACP → CO2 + ACP + 4-methyl-3-oxo-pentanoyl-ACP in the cytosol. 2-methylpropionyl-ACP:malonyl-[acyl-carrier-protein] C-acyltransferase (decarboxylating) (EC 2.3.1.0), encoded by (575598_._3_._peg_._1602 or 575598_._3_._peg_._1603) and 575598_._3_._peg_._1607.
- CoA + 2 H+ + 14-methyl-hexa-decanoyl-ACP ⇌ fa12coa + ACP in the cytosol. 14-methyl-hexa-decanoyl-ACP:[acyl-carrier-protein] transferase (EC 2.3.1.0), encoded by 575598_._3_._peg_._1605.
- fa12coa + 1-anteisoheptadecanoyl-sn-glycerol 3-phosphate → CoA + H+ + 1,2-dianteisoheptadecanoyl-sn-glycerol 3-phosphate in the cytosol. anteisoheptadecanoyl-1-acylglycerol-3-phosphate O-acyltransferase (EC 2.3.1.51), no gene assigned.
- CTP + 1,2-dianteisoheptadecanoyl-sn-glycerol 3-phosphate ⇌ PPi + H+ + CDP-1,2-dianteisoheptadecanoylglycerol in the cytosol. anteisoheptadecanoyl-phosphatidate cytidylyltransferase (EC 2.7.7.41), encoded by 575598_._3_._peg_._56.
- Glycerol-3-phosphate + CDP-1,2-dianteisoheptadecanoylglycerol ⇌ CMP + Dianteisoheptadecanoylphosphatidylglycerophosphate in the cytosol. anteisoheptadecanoyl-CDPdiacylglycerol:sn-glycerol-3-phosphate 3-phosphatidyltransferase (EC 2.7.8.5), encoded by 575598_._3_._peg_._487.
- H2O + Dianteisoheptadecanoylphosphatidylglycerophosphate → Phosphate + H+ + Dianteisoheptadecanoylphosphatidylglycerol in the cytosol. anteisoheptadecanoyl-Phosphatidylglycerophosphate phosphohydrolase (EC 3.1.3.27), no gene assigned.
- 2 Dianteisoheptadecanoylphosphatidylglycerol → Glycerol + Anteisoheptadecanoylcardiolipin (B. subtilis) in the cytosol. anteisoheptadecanoyl-cardiolipin synthase, no gene assigned.
- H2O + Glycerophosphoglycerol ⇌ H+ + Glycerol-3-phosphate + Glycerol in the cytosol. Glycerophosphodiester phosphodiesterase (Glycerophosphoglycerol) (EC 3.1.4.46), encoded by 575598_._3_._peg_._1479 or 575598_._3_._peg_._1678 or 575598_._3_._peg_._722.
- Glycerol-3-phosphate + CDP-1,2-diisopentadecanoylglycerol ⇌ CMP + Diisopentadecanoylphosphatidylglycerophosphate in the cytosol. isopentadecanoyl-CDPdiacylglycerol:sn-glycerol-3-phosphate 3-phosphatidyltransferase (EC 2.7.8.5), encoded by 575598_._3_._peg_._487.
- Glycerol-3-phosphate + CDP-1,2-dianteisopentadecanoylglycerol ⇌ CMP + Dianteisopentadecanoylphosphatidylglycerophosphate in the cytosol. anteisopentadecanoyl-CDPdiacylglycerol:sn-glycerol-3-phosphate 3-phosphatidyltransferase (EC 2.7.8.5), encoded by 575598_._3_._peg_._487.
- Glycerol-3-phosphate + CDP-1,2-dihexadecanoylglycerol ⇌ CMP + Phosphatidylglycerophosphate dihexadecanoyl in the cytosol. Phosphatidylglycerol synthase (n-C16:0) (EC 2.7.8.5), encoded by 575598_._3_._peg_._487.
- Glycerol-3-phosphate + CDP-1,2-dioctadec-11-enoylglycerol ⇌ CMP + Phosphatidylglycerophosphate dioctadec-11-enoyl in the cytosol. Phosphatidylglycerol synthase (n-C18:1) (EC 2.7.8.5), encoded by 575598_._3_._peg_._487.
- Glycerol-3-phosphate + CDP-1,2-diisohexadecanoylglycerol ⇌ CMP + Diisohexadecanoylphosphatidylglycerophosphate in the cytosol. isohexadecanoyl-CDPdiacylglycerol:sn-glycerol-3-phosphate 3-phosphatidyltransferase (EC 2.7.8.5), encoded by 575598_._3_._peg_._487.
- Glycerol-3-phosphate + CDP-1,2-dioctadecanoylglycerol ⇌ CMP + Phosphatidylglycerophosphate dioctadecanoyl in the cytosol. Phosphatidylglycerol synthase (n-C18:0) (EC 2.7.8.5), encoded by 575598_._3_._peg_._487.
- Glycerol-3-phosphate + CDP-1,2-ditetradec-7-enoylglycerol ⇌ CMP + Phosphatidylglycerophosphate ditetradec-7-enoyl in the cytosol. Phosphatidylglycerol synthase (n-C14:1) (EC 2.7.8.5), encoded by 575598_._3_._peg_._487.
- Glycerol-3-phosphate + CDP-1,2-ditetradecanoylglycerol ⇌ CMP + Phosphatidylglycerophosphate ditetradecanoyl in the cytosol. Phosphatidylglycerol synthase (n-C14:0) (EC 2.7.8.5), encoded by 575598_._3_._peg_._487.
- Glycerol-3-phosphate + CDP-1,2-diisoheptadecanoylglycerol ⇌ CMP + Diisoheptadecanoylphosphatidylglycerophosphate in the cytosol. isoheptadecanoyl-CDPdiacylglycerol:sn-glycerol-3-phosphate 3-phosphatidyltransferase (EC 2.7.8.5), encoded by 575598_._3_._peg_._487.
- H2O + Diisoheptadecanoylphosphatidylglycerophosphate → Phosphate + H+ + Diisoheptadecanoylphosphatidylglycerol in the cytosol. isoheptadecanoyl-Phosphatidylglycerophosphate phosphohydrolase (EC 3.1.3.27), no gene assigned.
- 2 Diisoheptadecanoylphosphatidylglycerol → Glycerol + Isoheptadecanoylcardiolipin (B. subtilis) in the cytosol. isoheptadecanoyl-cardiolipin synthase, no gene assigned.
- Glycerol-3-phosphate + CDP-1,2-diisotetradecanoylglycerol ⇌ CMP + Diisotetradecanoylphosphatidylglycerophosphate in the cytosol. isotetradecanoyl-CDPdiacylglycerol:sn-glycerol-3-phosphate 3-phosphatidyltransferase (EC 2.7.8.5), encoded by 575598_._3_._peg_._487.
- Glycerol-3-phosphate + CDP-1,2-didodecanoylglycerol ⇌ CMP + Phosphatidylglycerophosphate didodecanoyl in the cytosol. Phosphatidylglycerol synthase (n-C12:0) (EC 2.7.8.5), encoded by 575598_._3_._peg_._487.
- Glycerol-3-phosphate + CDP-1,2-dihexadec-9-enoylglycerol ⇌ CMP + Phosphatidylglycerophosphate dihexadec-9-enoyl in the cytosol. Phosphatidylglycerol synthase (n-C16:1) (EC 2.7.8.5), encoded by 575598_._3_._peg_._487.
- Glycerol-3-phosphate + fa12coa → CoA + 1-anteisoheptadecanoyl-sn-glycerol 3-phosphate in the cytosol. anteisoheptadecanoyl-glycerol-3-phosphate O-acyltransferase (EC 2.3.1.15), no gene assigned.
- 2 H+ + Glycerol-3-phosphate + ocdca → H2O + 2-octadecanoyl-sn-glycerol 3-phosphate in the cytosol. Lysophospholipase L2 (2-acylglycerophosphotidate, n-C18:0) (EC 3.1.1.5), no gene assigned.
- H+ + ocdca + 2-octadecanoyl-sn-glycerol 3-phosphate → H2O + 1,2-dioctadecanoyl-sn-glycerol 3-phosphate in the cytosol. Phospholipase A1 (phosphatidate, n-C18:0) (periplasm) (EC 3.1.1.32), no gene assigned.
- CTP + 1,2-dioctadecanoyl-sn-glycerol 3-phosphate ⇌ PPi + H+ + CDP-1,2-dioctadecanoylglycerol in the cytosol. CDP-diacylglycerol synthetase (n-C18:0) (EC 2.7.7.41), encoded by 575598_._3_._peg_._56.
- ADP + 1,2-dioctadecanoyl-sn-glycerol 3-phosphate → ATP + 1,2-Diacyl-sn-glycerol dioctadecanoyl in the cytosol. diacylglycerol kinase (n-C18:0) (EC 2.7.1.107), no gene assigned.
- UDP-glucose + 1,2-Diacyl-sn-glycerol dioctadecanoyl → UDP + Monoglucosyl-1,2 distearoylglycerol in the cytosol. stearoyl-UDP-glucosyltransferase (monoglucosyl), no gene assigned.
- UDP-glucose + Monoglucosyl-1,2 distearoylglycerol → UDP + Diglucosyl-1,2 distearoylglycerol in the cytosol. stearoyl-UDP-glucosyltransferase (diglucosyl), no gene assigned.
- 24 CDPglycerol + Diglucosyl-1,2 distearoylglycerol ⇌ 24 CMP + 24 H+ + Stearoyllipoteichoic acid (n=24), linked, unsubstituted in the cytosol. stearoyl-lipoteichoic acid synthesis (n=24), linked, unsubstituted (EC 2.7.8.12), encoded by 575598_._3_._peg_._1657.
- 24 UDP-glucose + Stearoyllipoteichoic acid (n=24), linked, unsubstituted ⇌ 24 UDP + Stearoyllipoteichoic acid (n=24), linked, glucose substituted in the cytosol. stearoyl-lipoteichoic acid synthesis (n=24), linked, glucose substituted (EC 2.4.1.52), encoded by 575598_._3_._peg_._1662.
- 24 ATP + 24 D-Alanine + Stearoyllipoteichoic acid (n=24), linked, unsubstituted → 24 PPi + 24 AMP + 48 H+ + Stearoyllipoteichoic acid (n=24), linked, D-alanine substituted in the cytosol. stearoyl-lipoteichoic acid synthesis (n=24), unlinked, D-alanine substituted, encoded by 575598_._3_._peg_._1944.
- 24 UDP-N-acetylglucosamine + Stearoyllipoteichoic acid (n=24), linked, unsubstituted → 24 UDP + Stearoyllipoteichoic acid (n=24), linked, N-acetyl-D-glucosamine in the cytosol. stearoyl-lipoteichoic acid synthesis (n=24), linked, N-acetylglucosamine substituted (EC 2.7.8.-), no gene assigned.
- Glycerol-3-phosphate + fa11coa → CoA + 1-isoheptadecanoyl-sn-glycerol 3-phosphate in the cytosol. isoheptadecanoyl-glycerol-3-phosphate O-acyltransferase (EC 2.3.1.15), no gene assigned.
- fa11coa + 1-isoheptadecanoyl-sn-glycerol 3-phosphate → CoA + H+ + 1,2-diisoheptadecanoyl-sn-glycerol 3-phosphate in the cytosol. isoheptadecanoyl-1-acylglycerol-3-phosphate O-acyltransferase (EC 2.3.1.51), no gene assigned.
- CTP + 1,2-diisoheptadecanoyl-sn-glycerol 3-phosphate ⇌ PPi + H+ + CDP-1,2-diisoheptadecanoylglycerol in the cytosol. isoheptadecanoyl-phosphatidate cytidylyltransferase (EC 2.7.7.41), encoded by 575598_._3_._peg_._56.
- L-Serine + CDP-1,2-diisoheptadecanoylglycerol → CMP + 2 H+ + Diisoheptadecanoylphosphatidylserine in the cytosol. isoheptadecanoyl-CDPdiacylglycerol-serine O-phosphatidyltransferase (EC 2.7.8.8), no gene assigned.
- 2 H+ + Diisoheptadecanoylphosphatidylserine → CO2 + Diisoheptadecanoylphosphatidylethanolamine in the cytosol. isoheptadecanoyl-phosphatidylserine decarboxylase (EC 4.1.1.65), no gene assigned.
- ADP + 1,2-diisoheptadecanoyl-sn-glycerol 3-phosphate → ATP + 1,2-Diisoheptadecanoyl-sn-glycerol in the cytosol. isoheptadecanoyl-Diacylglycerol kinase (EC 2.7.1.107), no gene assigned.
- UDP-glucose + 1,2-Diisoheptadecanoyl-sn-glycerol → UDP + Monoglucosyl-1,2 diisoheptadecanoylglycerol in the cytosol. isoheptadecanoyl-UDP-glucosyltransferase (monoglucosyl), no gene assigned.
- UDP-glucose + Monoglucosyl-1,2 diisoheptadecanoylglycerol → UDP + Diglucosyl-1,2 diisoheptadecanoylglycerol in the cytosol. isoheptadecanoyl-UDP-glucosyltransferase (diglucosyl), no gene assigned.
- 24 CDPglycerol + Diglucosyl-1,2 diisoheptadecanoylglycerol ⇌ 24 CMP + 24 H+ + Isoheptadecanoyllipoteichoic acid (n=24), linked, unsubstituted in the cytosol. isoheptadecanoyl-lipoteichoic acid synthesis (n=24), linked, unsubstituted (EC 2.7.8.12), encoded by 575598_._3_._peg_._1657.
- 24 UDP-glucose + Isoheptadecanoyllipoteichoic acid (n=24), linked, unsubstituted ⇌ 24 UDP + Isoheptadecanoyllipoteichoic acid (n=24), linked, glucose substituted in the cytosol. isoheptadecanoyl-lipoteichoic acid synthesis (n=24), linked, glucose substituted (EC 2.4.1.52), encoded by 575598_._3_._peg_._1662.
- 24 ATP + 24 D-Alanine + Isoheptadecanoyllipoteichoic acid (n=24), linked, unsubstituted → 24 PPi + 24 AMP + 48 H+ + Isoheptadecanoyllipoteichoic acid (n=24), linked, D-alanine substituted in the cytosol. isoheptadecanoyl-lipoteichoic acid synthesis (n=24), unlinked, D-alanine substituted, encoded by 575598_._3_._peg_._1944.
- 24 UDP-N-acetylglucosamine + Isoheptadecanoyllipoteichoic acid (n=24), linked, unsubstituted → 24 UDP + Isoheptadecanoyllipoteichoic acid (n=24), linked, N-acetyl-D-glucosamine in the cytosol. isoheptadecanoyl-lipoteichoic acid synthesis (n=24), linked, N-acetylglucosamine substituted (EC 2.7.8.-), no gene assigned.
- L-Serine + CDP-1,2-dianteisoheptadecanoylglycerol → CMP + 2 H+ + Dianteisoheptadecanoylphosphatidylserine in the cytosol. anteisoheptadecanoyl-CDPdiacylglycerol-serine O-phosphatidyltransferase (EC 2.7.8.8), no gene assigned.
- 2 H+ + Dianteisoheptadecanoylphosphatidylserine → CO2 + Dianteisoheptadecanoylphosphatidylethanolamine in the cytosol. anteisoheptadecanoyl-phosphatidylserine decarboxylase (EC 4.1.1.65), no gene assigned.
- ADP + 1,2-dianteisoheptadecanoyl-sn-glycerol 3-phosphate → ATP + 1,2-Dianteisoheptadecanoyl-sn-glycerol in the cytosol. anteisoheptadecanoyl-Diacylglycerol kinase (EC 2.7.1.107), no gene assigned.
- UDP-glucose + 1,2-Dianteisoheptadecanoyl-sn-glycerol → UDP + Monoglucosyl-1,2 dianteisoheptadecanoylglycerol in the cytosol. anteisoheptadecanoyl-UDP-glucosyltransferase (monoglucosyl), no gene assigned.
- UDP-glucose + Monoglucosyl-1,2 dianteisoheptadecanoylglycerol → UDP + Diglucosyl-1,2 dianteisoheptadecanoylglycerol in the cytosol. anteisoheptadecanoyl-UDP-glucosyltransferase (diglucosyl), no gene assigned.
- 24 CDPglycerol + Diglucosyl-1,2 dianteisoheptadecanoylglycerol ⇌ 24 CMP + 24 H+ + Anteisoheptadecanoyllipoteichoic acid (n=24), linked, unsubstituted in the cytosol. anteisoheptadecanoyl-lipoteichoic acid synthesis (n=24), linked, unsubstituted (EC 2.7.8.12), encoded by 575598_._3_._peg_._1657.
- 24 UDP-glucose + Anteisoheptadecanoyllipoteichoic acid (n=24), linked, unsubstituted ⇌ 24 UDP + Anteisoheptadecanoyllipoteichoic acid (n=24), linked, glucose substituted in the cytosol. anteisoheptadecanoyl-lipoteichoic acid synthesis (n=24), linked, glucose substituted (EC 2.4.1.52), encoded by 575598_._3_._peg_._1662.
- 24 ATP + 24 D-Alanine + Anteisoheptadecanoyllipoteichoic acid (n=24), linked, unsubstituted → 24 PPi + 24 AMP + 48 H+ + Anteisoheptadecanoyllipoteichoic acid (n=24), linked, D-alanine substituted in the cytosol. anteisoheptadecanoyl-lipoteichoic acid synthesis (n=24), unlinked, D-alanine substituted, encoded by 575598_._3_._peg_._1944.
- 24 UDP-N-acetylglucosamine + Anteisoheptadecanoyllipoteichoic acid (n=24), linked, unsubstituted → 24 UDP + Anteisoheptadecanoyllipoteichoic acid (n=24), linked, N-acetyl-D-glucosamine in the cytosol. anteisoheptadecanoyl-lipoteichoic acid synthesis (n=24), linked, N-acetylglucosamine substituted (EC 2.7.8.-), no gene assigned.
- CoA + 2 H+ + 12-methyl-tetra-decanoyl-ACP ⇌ fa4coa + ACP in the cytosol. 12-methyl-tetra-decanoyl-ACP:[acyl-carrier-protein] transferase (EC 2.3.1.0), encoded by 575598_._3_._peg_._1605.
- CoA + 2 H+ + 12-methyl-tridecanoyl-ACP ⇌ fa1coa + ACP in the cytosol. 12-methyl-tridecanoyl-ACP:[acyl-carrier-protein] transferase (EC 2.3.1.0), encoded by 575598_._3_._peg_._1605.
- CoA + 2 H+ + 15-methyl-hexa-decanoyl-ACP ⇌ fa11coa + ACP in the cytosol. 15-methyl-hexa-decanoyl-ACP:[acyl-carrier-protein] transferase (EC 2.3.1.0), encoded by 575598_._3_._peg_._1605.
- CoA + 2 H+ + 14-methyl-pentadecanoyl-ACP ⇌ fa6coa + ACP in the cytosol. 14-methyl-pentadecanoyl-ACP:[acyl-carrier-protein] transferase (EC 2.3.1.0), encoded by 575598_._3_._peg_._1605.
- Isovaleryl-CoA + ACP ⇌ CoA + H+ + isovaleryl-ACP in the cytosol. 3-methylbutanoyl-CoA:[acyl-carrier-protein] transferase (EC 2.3.1.0), encoded by 575598_._3_._peg_._1605.
- Malonyl-acyl-carrierprotein- + isovaleryl-ACP → CO2 + ACP + 5-methyl-3-oxo-hexanoyl-ACP in the cytosol. 3-methylbutanoyl-ACP:malonyl-[acyl-carrier-protein] C-acyltransferase (decarboxylating) (EC 2.3.1.0), encoded by (575598_._3_._peg_._1602 or 575598_._3_._peg_._1603) and 575598_._3_._peg_._1607.
- NADPH + H+ + 5-methyl-3-oxo-hexanoyl-ACP → NADP + 5-methyl-3-hydroxy-hexanoyl-ACP in the cytosol. 5-methyl-3-oxo-hexanoyl-ACP:NADP+ oxidoreductase (EC 1.1.1.0), no gene assigned.
- 5-methyl-3-hydroxy-hexanoyl-ACP → H2O + 5-methyl-trans-hex-2-enoyl-ACP in the cytosol. 5-methyl-3-hydroxy-hexanoyl-ACP hydro-lyase (EC 4.2.1.0), no gene assigned.
- NADH + H+ + 5-methyl-trans-hex-2-enoyl-ACP → NAD + 5-methyl-hexanoyl-ACP in the cytosol. 5-methyl-trans-hex-2-enoyl-ACP:NAD+ oxidoreductase (A-specific) (EC 1.3.1.0), encoded by 575598_._3_._peg_._1613.
- Malonyl-acyl-carrierprotein- + 5-methyl-hexanoyl-ACP → CO2 + ACP + 7-methyl-3-oxo-octanoyl-ACP in the cytosol. 5-methyl-hexanoyl-ACP:malonyl-[acyl-carrier-protein] C-acyltransferase (decarboxylating) (EC 2.3.1.0), encoded by (575598_._3_._peg_._1602 or 575598_._3_._peg_._1603) and 575598_._3_._peg_._1607.
- NADPH + H+ + 7-methyl-3-oxo-octanoyl-ACP → NADP + 7-methyl-3-hydroxy-octanoyl-ACP in the cytosol. 7-methyl-3-oxo-octanoyl-ACP:NADP+ oxidoreductase (EC 1.1.1.0), no gene assigned.
- 7-methyl-3-hydroxy-octanoyl-ACP → H2O + 7-methyl-trans-oct-2-enoyl-ACP in the cytosol. 7-methyl-3-hydroxy-octanoyl-ACP hydro-lyase (EC 4.2.1.0), no gene assigned.
- NADH + H+ + 7-methyl-trans-oct-2-enoyl-ACP → NAD + 7-methyl-octanoyl-ACP in the cytosol. 7-methyl-trans-oct-2-enoyl-ACP:NAD+ oxidoreductase (A-specific) (EC 1.3.1.0), encoded by 575598_._3_._peg_._1613.
- Malonyl-acyl-carrierprotein- + 7-methyl-octanoyl-ACP → CO2 + ACP + 9-methyl-3-oxo-decanoyl-ACP in the cytosol. 7-methyl-octanoyl-ACP:malonyl-[acyl-carrier-protein] C-acyltransferase (decarboxylating) (EC 2.3.1.0), encoded by (575598_._3_._peg_._1602 or 575598_._3_._peg_._1603) and 575598_._3_._peg_._1607.
- NADPH + H+ + 9-methyl-3-oxo-decanoyl-ACP → NADP + 9-methyl-3-hydroxy-decanoyl-ACP in the cytosol. 9-methyl-3-oxo-decanoyl-ACP:NADP+ oxidoreductase (EC 1.1.1.0), no gene assigned.
- 9-methyl-3-hydroxy-decanoyl-ACP → H2O + 9-methyl-trans-dec-2-enoyl-ACP in the cytosol. 9-methyl-3-hydroxy-decanoyl-ACP hydro-lyase (EC 4.2.1.0), no gene assigned.
- NADH + H+ + 9-methyl-trans-dec-2-enoyl-ACP → NAD + 9-methyl-decanoyl-ACP in the cytosol. 9-methyl-trans-dec-2-enoyl-ACP:NAD+ oxidoreductase (A-specific) (EC 1.3.1.0), encoded by 575598_._3_._peg_._1613.
- Malonyl-acyl-carrierprotein- + 9-methyl-decanoyl-ACP → CO2 + ACP + 11-methyl-3-oxo-dodecanoyl-ACP in the cytosol. 9-methyl-decanoyl-ACP:malonyl-[acyl-carrier-protein] C-acyltransferase (decarboxylating) (EC 2.3.1.0), encoded by (575598_._3_._peg_._1602 or 575598_._3_._peg_._1603) and 575598_._3_._peg_._1607.
- NADPH + H+ + 11-methyl-3-oxo-dodecanoyl-ACP → NADP + 11-methyl-3-hydroxy-dodecanoyl-ACP in the cytosol. 11-methyl-3-oxo-dodecanoyl-ACP:NADP+ oxidoreductase (EC 1.1.1.0), no gene assigned.
- 11-methyl-3-hydroxy-dodecanoyl-ACP → H2O + 11-methyl-trans-dodec-2-enoyl-ACP in the cytosol. 11-methyl-3-hydroxy-dodecanoyl-ACP hydro-lyase (EC 4.2.1.0), no gene assigned.
- NADH + H+ + 11-methyl-trans-dodec-2-enoyl-ACP → NAD + 11-methyl-dodecanoyl-ACP in the cytosol. 11-methyl-trans-dodec-2-enoyl-ACP:NAD+ oxidoreductase (A-specific) (EC 1.3.1.0), encoded by 575598_._3_._peg_._1613.
- Malonyl-acyl-carrierprotein- + 11-methyl-dodecanoyl-ACP → CO2 + ACP + 13-methyl-3-oxo-tetra-decanoyl-ACP in the cytosol. 11-methyl-dodecanoyl-ACP:malonyl-[acyl-carrier-protein] C-acyltransferase (decarboxylating) (EC 2.3.1.0), encoded by (575598_._3_._peg_._1602 or 575598_._3_._peg_._1603) and 575598_._3_._peg_._1607.
- NADPH + H+ + 13-methyl-3-oxo-tetra-decanoyl-ACP → NADP + 13-methyl-3-hydroxy-tetra-decanoyl-ACP in the cytosol. 13-methyl-3-oxo-tetra-decanoyl-ACP:NADP+ oxidoreductase (EC 1.1.1.0), no gene assigned.
- 13-methyl-3-hydroxy-tetra-decanoyl-ACP → H2O + 13-methyl-trans-tetra-dec-2-enoyl-ACP in the cytosol. 13-methyl-3-hydroxy-tetra-decanoyl-ACP hydro-lyase (EC 4.2.1.0), no gene assigned.
- NADH + H+ + 13-methyl-trans-tetra-dec-2-enoyl-ACP → NAD + 13-methyl-tetra-decanoyl-ACP in the cytosol. 13-methyl-trans-tetra-dec-2-enoyl-ACP:NAD+ oxidoreductase (A-specific) (EC 1.3.1.0), encoded by 575598_._3_._peg_._1613.
- Malonyl-acyl-carrierprotein- + 13-methyl-tetra-decanoyl-ACP → CO2 + ACP + 15-methyl-3-oxo-hexa-decanoyl-ACP in the cytosol. 13-methyl-tetra-decanoyl-ACP:malonyl-[acyl-carrier-protein] C-acyltransferase (decarboxylating) (EC 2.3.1.0), encoded by (575598_._3_._peg_._1602 or 575598_._3_._peg_._1603) and 575598_._3_._peg_._1607.
- NADPH + H+ + 15-methyl-3-oxo-hexa-decanoyl-ACP → NADP + 15-methyl-3-hydroxy-hexa-decanoyl-ACP in the cytosol. 15-methyl-3-oxo-hexa-decanoyl-ACP:NADP+ oxidoreductase (EC 1.1.1.0), no gene assigned.
- 15-methyl-3-hydroxy-hexa-decanoyl-ACP → H2O + 15-methyl-trans-hexa-dec-2-enoyl-ACP in the cytosol. 15-methyl-3-hydroxy-hexa-decanoyl-ACP hydro-lyase (EC 4.2.1.0), no gene assigned.
- NADH + H+ + 15-methyl-trans-hexa-dec-2-enoyl-ACP → NAD + 15-methyl-hexa-decanoyl-ACP in the cytosol. 15-methyl-trans-hexa-dec-2-enoyl-ACP:NAD+ oxidoreductase (A-specific) (EC 1.3.1.0), encoded by 575598_._3_._peg_._1613.
- NADPH + H+ + 4-methyl-3-oxo-hexanoyl-ACP → NADP + 4-methyl-3-hydroxy-hexanoyl-ACP in the cytosol. 4-methyl-3-oxo-hexanoyl-ACP:NADP+ oxidoreductase (EC 1.1.1.0), no gene assigned.
- 4-methyl-3-hydroxy-hexanoyl-ACP → H2O + 4-methyl-trans-hex-2-enoyl-ACP in the cytosol. 4-methyl-3-hydroxy-hexanoyl-ACP hydro-lyase (EC 4.2.1.0), no gene assigned.
- NADH + H+ + 4-methyl-trans-hex-2-enoyl-ACP → NAD + 4-methyl-hexanoyl-ACP in the cytosol. 4-methyl-trans-hex-2-enoyl-ACP:NAD+ oxidoreductase (A-specific) (EC 1.3.1.0), encoded by 575598_._3_._peg_._1613.
- Malonyl-acyl-carrierprotein- + 4-methyl-hexanoyl-ACP → CO2 + ACP + 6-methyl-3-oxo-octanoyl-ACP in the cytosol. 4-methyl-hexanoyl-ACP:malonyl-[acyl-carrier-protein] C-acyltransferase (decarboxylating) (EC 2.3.1.0), encoded by (575598_._3_._peg_._1602 or 575598_._3_._peg_._1603) and 575598_._3_._peg_._1607.
- NADPH + H+ + 6-methyl-3-oxo-octanoyl-ACP → NADP + 6-methyl-3-hydroxy-octanoyl-ACP in the cytosol. 6-methyl-3-oxo-octanoyl-ACP:NADP+ oxidoreductase (EC 1.1.1.0), no gene assigned.
- 6-methyl-3-hydroxy-octanoyl-ACP → H2O + 6-methyl-trans-oct-2-enoyl-ACP in the cytosol. 6-methyl-3-hydroxy-octanoyl-ACP hydro-lyase (EC 4.2.1.0), no gene assigned.
- NADH + H+ + 6-methyl-trans-oct-2-enoyl-ACP → NAD + 6-methyl-octanoyl-ACP in the cytosol. 6-methyl-trans-oct-2-enoyl-ACP:NAD+ oxidoreductase (A-specific) (EC 1.3.1.0), encoded by 575598_._3_._peg_._1613.
- Malonyl-acyl-carrierprotein- + 6-methyl-octanoyl-ACP → CO2 + ACP + 8-methyl-3-oxo-decanoyl-ACP in the cytosol. 6-methyl-octanoyl-ACP:malonyl-[acyl-carrier-protein] C-acyltransferase (decarboxylating) (EC 2.3.1.0), encoded by (575598_._3_._peg_._1602 or 575598_._3_._peg_._1603) and 575598_._3_._peg_._1607.
- NADPH + H+ + 8-methyl-3-oxo-decanoyl-ACP → NADP + 8-methyl-3-hydroxy-decanoyl-ACP in the cytosol. 8-methyl-3-oxo-decanoyl-ACP:NADP+ oxidoreductase (EC 1.1.1.0), no gene assigned.
- 8-methyl-3-hydroxy-decanoyl-ACP → H2O + 8-methyl-trans-dec-2-enoyl-ACP in the cytosol. 8-methyl-3-hydroxy-decanoyl-ACP hydro-lyase (EC 4.2.1.0), no gene assigned.